Nitrogen metabolism - Pseudomonas sp. Y39-6
KEGG pathway psyq00910
Organism: Pseudomonas sp. Y39-6 (Prokaryotes > Bacteria > other Gammaproteobacteria > Pseudomonas)
Derived from the reference map by orthology, which does not show that the pathway is active here.
Class: Metabolism > Energy metabolism

The biological process of the nitrogen cycle is a complex interplay among different microorganisms catalyzing different reactions, where nitrogen is found in various oxidation states ranging from +5 in nitrate to -3 in ammonia. The core nitrogen cycle involves four reduction pathways and two oxidation pathways. Nitrogen fixation is the process of reducing atmospheric molecular nitrogen to ammonia, a biologically useful reduced form incorporated into amino acids and other vital compounds. The ability of fixing atmospheric nitrogen by the nitrogenase enzyme complex is present in restricted prokaryotes (diazotrophs). The other reduction pathways are assimilatory nitrate reduction and dissimilatory nitrate reduction both for conversion to ammonia, and denitrification. Denitrification is a respiration in which nitrate or nitrite is reduced as a terminal electron acceptor under low oxygen or anoxic conditions, producing gaseous nitrogen compounds (N2, NO and N2O) to the atmosphere. The two oxidation pathways are nitrification and anaerobic ammonium oxidation (anammox). Nitrification is the oxidation of ammonia (NH3) with oxygen into nitrite followed by the oxidation of nitrite into nitrate. The first step is performed by ammonia-oxidizing microorganisms (e.g., Nitrosomonas and Nitrosococcus) and the second step by nitrite-oxidizing microorganisms (e.g., Nitrobacter). Anammox is a biochemical process of oxidizing ammonium (NH4+) into dinitrogen gas (N2) using nitrite as an electron acceptor. It occurs in the anammoxosome, a membrane bound compartment inside the cytoplasm, of anammox bacteria (e.g., Planctomycetes).

Denitrification, nitrate => nitrogen (module M00529, complete in this genome):
(1) Nitrate <=> Nitrite. Nitrite + Acceptor + H2O <=> Nitrate + Reduced acceptor (R00798, EC 1.7.99.-). Catalysed by nitrate reductase / nitrite oxidoreductase, alpha subunit: HXW90_17965; nitrate reductase / nitrite oxidoreductase, beta subunit: narH (HXW90_17960); nitrate reductase gamma subunit: narI (HXW90_17950); nitrate reductase (cytochrome): napA (HXW90_11650); nitrate reductase (cytochrome), electron transfer subunit: HXW90_11645.
- Alternative to step 1: Nitrate => Nitrite. 2 Ferrocytochrome + Nitrate <=> 2 Ferricytochrome + Nitrite + H2O (R03071, EC 1.9.6.1). Catalysed by nitrate reductase (cytochrome): napA.
(2) Nitrite => Nitric oxide. Nitric oxide + H2O + Ferricytochrome c <=> Nitrite + Ferrocytochrome c + H+ (R00783, EC 1.7.2.1). Catalysed by nitrite reductase (NO-forming) / hydroxylamine reductase: HXW90_18110. Alternatively: Nitric oxide + H2O + Oxidized azurin <=> Nitrite + Reduced azurin + H+ (R00785, EC 1.7.2.1). Catalysed by nitrite reductase (NO-forming) / hydroxylamine reductase: HXW90_18110.
(3) Nitric oxide => Nitrous oxide. 2 Nitric oxide + 2 Ferrocytochrome c + 2 H+ <=> Nitrous oxide + 2 Ferricytochrome c + H2O (R00294, EC 1.7.2.5). Catalysed by nitric oxide reductase subunit C: HXW90_11695, HXW90_18055; nitric oxide reductase subunit B: HXW90_11690, HXW90_18050.
(4) Nitrous oxide => Nitrogen. Nitrogen + 2 Ferricytochrome c + H2O <=> Nitrous oxide + 2 Ferrocytochrome c + 2 H+ (R02804, EC 1.7.2.4). Catalysed by nitrous-oxide reductase: HXW90_11705, HXW90_18015.

Dissimilatory nitrate reduction, nitrate => ammonia (module M00530, complete in this genome):
(1) Nitrate => Nitrite. Reaction R00798 (HXW90_17965, narH, narI, napA, HXW90_11645), as in step 1 of module M00529. Alternatively: Nitrate + Hydroquinone <=> Nitrite + Quinone + H2O (R09497, EC 1.7.5.1). Catalysed by nitrate reductase / nitrite oxidoreductase, alpha subunit: HXW90_17965; nitrate reductase / nitrite oxidoreductase, beta subunit: narH; nitrate reductase gamma subunit: narI. Alternatively: Reaction R03071 (napA), as in the alternative to step 1 of module M00529.
(2) Nitrite => Ammonia. Ammonia + 3 NAD+ + 2 H2O <=> Nitrite + 3 NADH + 3 H+ (R00787, EC 1.7.1.15, 1.7.1.4). Catalysed by nitrite reductase (NADH) large subunit: nirB (HXW90_16465); nitrite reductase (NADH) small subunit: nirD (HXW90_16460); nitrite reductase [NAD(P)H] small subunit: HXW90_23070.

Further reactions:
- Nitrite => Ammonia. Ammonia + 3 NADP+ + 2 H2O <=> Nitrite + 3 NADPH + 3 H+ (R00789, EC 1.7.1.4). Catalysed by nitrite reductase [NAD(P)H] small subunit: HXW90_23070.
- Carbamoyl phosphate => Carbamate. ATP + Carbamate <=> ADP + Carbamoyl phosphate (R01395, EC 2.7.2.2). Catalysed by carbamate kinase: arcC (HXW90_24910).
- Ammonia => L-Glutamine. ATP + L-Glutamate + Ammonia <=> ADP + Orthophosphate + L-Glutamine (R00253, EC 6.3.1.2). Catalysed by glutamine synthetase: glnA (HXW90_01695), HXW90_08210, HXW90_11140, glnT (HXW90_12275), HXW90_14265, HXW90_14575, HXW90_17220, HXW90_29875, HXW90_29885.
- L-Glutamate <=> Ammonia. L-Glutamate + NAD+ + H2O <=> 2-Oxoglutarate + Ammonia + NADH + H+ (R00243, EC 1.4.1.2). Catalysed by glutamate dehydrogenase: HXW90_16750.
- L-Glutamate <=> Ammonia. L-Glutamate + NADP+ + H2O <=> 2-Oxoglutarate + Ammonia + NADPH + H+ (R00248, EC 1.4.1.13, 1.4.1.4). Catalysed by glutamate dehydrogenase (NADP+): gdhA (HXW90_27335); glutamate synthase (NADPH) large chain: gltB (HXW90_02060); glutamate synthase (NADPH) small chain: HXW90_02065.
- L-Glutamine => L-Glutamate. 2 L-Glutamate + NADP+ <=> L-Glutamine + 2-Oxoglutarate + NADPH + H+ (R00114, EC 1.4.1.13). Catalysed by glutamate synthase (NADPH) large chain: gltB; glutamate synthase (NADPH) small chain: HXW90_02065.
- CO2 => HCO3-. HCO3- + H+ <=> CO2 + H2O (R10092, EC 4.2.1.1). Catalysed by carbonic anhydrase: HXW90_00320, can (HXW90_03280).
- Hydroxylamine => Ammonia. Ammonia + NAD+ + H2O <=> Hydroxylamine + NADH + H+ (R00143, EC 1.7.99.1). Catalysed by nitrite reductase (NO-forming) / hydroxylamine reductase: HXW90_18110.
- 2-Nitropropane => Nitrite. Ethylnitronate + Oxygen + Reduced FMN <=> Acetaldehyde + Nitrite + FMN + H2O (R00025, EC 1.13.12.16). Catalysed by nitronate monooxygenase: HXW90_14205, HXW90_15970, HXW90_28445.
- Formamide => Ammonia + Formate. Formamide + H2O <=> Formate + Ammonia (R00524, EC 3.5.1.49). Catalysed by formamidase: HXW90_13195.
- Nitrile => Ammonia. Nitrile + 2 H2O <=> Carboxylate + Ammonia (R00540, EC 3.5.5.1). Catalysed by nitrilase: HXW90_13490, HXW90_14455.

Other genes on the map:
- HXW90_17970: NarK family nitrate/nitrite MFS transporter [K02575]
- HXW90_17975: NarK/NasA family nitrate transporter [K02575]
- HXW90_23550: NarK/NasA family nitrate transporter [K02575]

Modules complete in this genome:
- Denitrification, nitrate => nitrogen (M00529)
- Dissimilatory nitrate reduction, nitrate => ammonia (M00530)
